BW25113 (Rodri-rf/Metabolic_engineering_weird_tests): Exchange and demand reactions
Organism: Escherichia coli str. K-12 substr. MG1655
322 reactions.

Boundary reactions, extracellular space, both ways: Phosphate; CO2; Iron (Fe3+); H+; Manganese; Fe2+; D-Glucose; Zinc; Magnesium; Calcium; Nickel; Copper; Selenate; Co2+; H2O; Molybdate; Sulfate; Ammonium; Potassium; Sodium; Chloride; O2; Tungstate; Selenite.
Boundary reactions, extracellular space, leaves the system: L-Methionine; L-Methionine Sulfoxide; N-Acetyl-D-glucosamine; Cellobiose; L-Carnitine; Hypoxanthine; L-Isoleucine; L-Lactate; L-Leucine; D-Gluconate; Nitrate; Ornithine; L-Glutamine; L-Proline; D-Mannose; Adenine; 4-Aminobutanoate; Acetate; 2-Oxoglutarate; L-Arginine; Succinate; Thymidine; D-Ribose; L-Tyrosine; Cytidine; Deoxycytidine; Fumarate; D-Sorbitol; L-Glutamate; Guanine; Biotin; Putrescine; Spermidine; Thymine; Xanthosine; Allantoin; Uracil; L-Valine; Xanthine; Deoxyguanosine; L-Arabinose; D-Fructose; D-Galactose; D-Xylose; Deoxyuridine; Formate; Glycine; Hydrogen; L-Lysine; L-Serine; Thiamin; L-Tryptophan; Deoxyinosine; FMN; Oxidized glutathione; Trimethylamine N-oxide; Acetaldehyde; Melibiose; Sucrose; Trehalose; Hexadecenoate (n-C16:1); D-Lactate; Tetradecenoate (n-C14:1); Hydrogen sulfide; Reduced glutathione; Meso-2,6-Diaminoheptanedioate; N-Acetylneuraminate; AMP; Dihydroxyacetone; L-Fucose; D-Methionine; L-tartrate; Taurine; Maltopentaose; D-Glyceraldehyde; D-Glucuronate; NMN; Urea; D-Fructose 6-phosphate; L-Rhamnose; Tetradecanoate (n-C14:0); Glycolate; D-Glucose 6-phosphate; 2-Dehydro-3-deoxy-D-gluconate; S-Methyl-L-methionine; D-Galactarate; L-Idonate; Indole; 3-hydroxycinnamic acid; Acetoacetate; N-Acetyl-D-mannosamine; D-Galacturonate; Adenosine; Inosine; Glycerol 3-phosphate; Butyrate (n-C4:0); Lactose; Octadecanoate (n-C18:0); Cob(I)alamin; Nicotinate; Deoxyadenosine; D-Serine; D-Glucosamine 6-phosphate; 1,5-Diaminopentane; Octadecenoate (n-C18:1); Cyanate; D-Galactonate; Glycine betaine; Sulfite; L-Ascorbate; Beta-Alanine; Agmatine; Myo-Inositol hexakisphosphate; Phosphonate; Hexanoate (n-C6:0); L-Lyxose; N-Acetylmuramate; Decanoate (n-C10:0); D-Allose; Octanoate (n-C8:0); L-Xylulose; GDP; GTP; Trimethylamine; D-Fructuronate; Maltotriose; Cobinamide; Aerobactin; Coprogen; Methane; Adenosylcobalamin; Propionate (n-C3:0); Nitric oxide; Flavin adenine dinucleotide oxidized; Methanol; Fe(III)dicitrate; Fe(III)hydroxamate; Ferrichrome; Fe-enterobactin; Generic ferrioxamine-Fe-III; 3 AMP; Guanosine 3 phosphate; 3 UMP; (R)-Glycerate; (enterobacterial common antigen)x4 core oligosaccharide lipid A; D-Malate; Mercury charged 2; Protoheme; Methanesulfonate; 2',3'-Cyclic AMP.
Boundary reactions, extracellular space, leaves the system: 2',3'-Cyclic GMP; 2',3'-Cyclic UMP; Sulfoacetate; Butanesulfonate; Ethanesulfonate; Tyramine; IMP; Fe(III)hydoxamate, unloaded; 2,3-diaminopropionate; Cadmium; Enterochelin; Ferrichrome minus Fe(III); Cys Gly; N,N'-diacetylchitobiose; GMP; Hydrogen peroxide; UMP; Pyridoxamine; Fructoselysine; Phosphoethanolamine KDO(2)-lipid (A); Hepta-acylated core oligosaccharide lipid A (E. coli); Ethanolamine; Hexadecanoate (n-C16:0); D-Glucarate; D-Alanine; D-Mannitol; Maltose; (R)-Pantothenate; L-Asparagine; Citrate; Nitrite; D-Glucosamine; Myo-Inositol; L-Phenylalanine; L-Threonine; Uridine; Dodecanoate (n-C12:0); Alpha-D-Ribose 5-phosphate; Glycerol 2-phosphate; Hepta-acylated KDO(2)-lipid (A); CMP; Maltohexaose; Cytosine; Ethanol; Sn-Glycero-3-phosphoethanolamine; Phenylacetaldehyde; L-Histidine; Dimethyl sulfoxide; (S)-Propane-1,2-diol; Phenylpropanoate; N-Acetyl-D-glucosamine 1-phosphate; Galactitol; D-Glucuronate 1-phosphate; L-Threonine O-3-phosphate; Formaldehyde; Pyridoxine; N-Acetyl-D-galactosamine; Sulfur dioxide; Dimethyl sulfide; N-Acetyl-D-galactosamine 1-phosphate; Hydrogen cyanide; Phosphotyrosine; UDP-N-acetyl-D-glucosamine; UDP-N-acetyl-D-galactosamine; UDPglucose; UDPgalactose; UDP-D-glucuronate; 1,4-alpha-D-glucan; O-Phospho-L-serine; Xanthosine 5'-phosphate; DAMP; DIMP C10H12N4O7P; Thiocyanate; Ferric 2,3-dihydroxybenzoylserine; Ferroxamine minus Fe(3); Sn-Glycero-3-phosphocholine; Glycerophosphoglycerol; Sn-Glycero-3-phospho-1-inositol; Glycerophosphoserine; Phenethylamine; 3,4-Dihydroxyphenylacetaldehyde; L-Cysteine; Guanosine; Orotate; 2(alpha-D-Mannosyl)-D-glycerate; L-methionine-R-sulfoxide; DGMP; 4-Hydroxyphenylacetaldehyde; 3-(3-hydroxy-phenyl)propionate; D-Mannose 6-phosphate; Thiosulfate; Nitrous oxide; Maltotetraose; D-Alanyl-D-alanine; DTMP; Lipoate; Pyridoxal; D-Glucose 1-phosphate; L-Prolinylglycine; Beta D-Galactose; DUMP; (R)-Propane-1,2-diol; Superoxide anion; Alpha-D-Galactose 1-phosphate; DCMP; 2',3'-Cyclic CMP; 3 CMP; Urate; Shikimate; Coprogen unloaded (no Fe(III)); Silver; D-Cysteine; O-Acetyl-L-serine; Cu+; Aerobactin minus Fe3; Dopamine; D-tartrate; L-Galactonate; L-Homoserine; D-Carnitine; L-alanine-D-glutamate-meso-2,6-diaminoheptanedioate-D-alanine; 5-Dehydro-D-gluconate; L-alanine-D-glutamate-meso-2,6-diaminoheptanedioate; Psicoselysine; N-Acetyl-D-glucosamine(anhydrous)N-Acetylmuramic acid; Propanal; L-alanine-D-glutamate; 5-Methylthio-D-ribose; L-alanine-L-glutamate; Tetracycline; Minocycline; Arbutin; D-Xylonate; (2R,4S)-2-methyl-2,3,3,4-tetrahydroxytetrahydrofuran; Doxorubicin; 2,3-Dihydroxypropane-1-sulfonate; Cesium ion; Fusidic acid; Methylphosphonic acid; Chloramphenicol; Novobiocin; 2 Deoxy D glucose; Sulphoquinovose; 4-aminobenzoyl-glutamate; Rifampin; 1-O-methyl-Beta-D-glucuronate; Quinate; 3-Hydroxypropanoate.